One subsystem of SRR9222462.asm1 (Gibbons-Lab/2021_microbiome_course_data), a genome-scale metabolic model of an organism or community that the file does not name: 15 reactions and 14 genes.
The model file names no subsystems; reactions are grouped by the subsystem or pathway that their identifiers have in BiGG, VMH, KEGG or MetaCyc, so a group may be only a fragment of its pathway.

1. ATP synthase (four protons for one ATP) (periplasm), EC 3.6.3.14
   ADP [cytosol] + 4 H+ [periplasm] + Phosphate [cytosol] <=> ATP [cytosol] + H2O [cytosol] + 3 H+ [cytosol]
   Genes: (k141_23_69 and k141_23_70 and k141_23_71) or (k141_23_70 and k141_23_71 and k141_66_76)
   MetaNetX MNXR96136

2. Calcium transport via ABC system, EC 3.6.3.8
   ATP [cytosol] + Calcium [extracellular space] + H2O [cytosol] => ADP [cytosol] + Calcium [cytosol] + H+ [cytosol] + Phosphate [cytosol]
   Rhea 18105, 18106; MetaNetX MNXR96434

3. Cytochrome c oxidase aa3  2 protons1 electron    periplasm
   2 Ferrocytochrome c C42H53FeN8O6S2 [cytosol] + 2 H+ [cytosol] + 0.5 O2 [cytosol] => 2 Ferricytochrome c C42H52FeN8O6S2 [cytosol] + H2O [cytosol] + 2 H+ [periplasm]

4. L-Lactate dehydrogenase (ubiquinone), EC 1.1.2.3
   L-Lactate + Ubiquinone-8 => Pyruvate + Ubiquinol-8  (cytosol)
   Genes: k141_60_19
   MetaNetX MNXR101273

5. Nitrate reductase (Ubiquinol-8) (periplasm)
   2 H+ [cytosol] + Nitrate [cytosol] + Ubiquinol-8 [cytosol] => H2O [cytosol] + 2 H+ [periplasm] + Nitrite [cytosol] + Ubiquinone-8 [cytosol]
   Rhea 29147, 29148; MetaNetX MNXR101986

6. Nitrite Reductase (NADH), EC 1.7.1.15, 1.7.1.4
   5 H+ + 3 Nicotinamide adenine dinucleotide - reduced + Nitrite => 2 H2O + 3 Nicotinamide adenine dinucleotide + Ammonium  (cytosol)
   Genes: k141_49_38
   Rhea 24628, 24629; KEGG R00787; MetaNetX MNXR102062

7. Polyphosphate kinase
   ATP + Phosphate => ADP + Diphosphate  (cytosol)
   Genes: k141_2_34

8. Polyphosphate kinase
   ATP + Diphosphate => ADP + Inorganic triphosphate  (cytosol)
   Genes: k141_2_34

9. Succinate dehyrdogenase
   Flavin adenine dinucleotide reduced + Ubiquinone-8 => Flavin adenine dinucleotide oxidized + Ubiquinol-8  (cytosol)
   Genes: k141_126_10 or k141_95_60
   MetaNetX MNXR104630

10. Succinate dehydrogenase (irreversible)
   Ubiquinone-8 + Succinate => Fumarate + Ubiquinol-8  (cytosol)
   Genes: k141_126_10
   Rhea 29187, 29188; MetaNetX MNXR99641

11. Tetrathionate Dehydrogenase ubiquinone 8  periplasm
   Ubiquinol-8 [cytosol] + Tetrathionate [periplasm] => 2 H+ [periplasm] + Ubiquinone-8 [cytosol] + 2 Thiosulfate [periplasm]
   MetaNetX MNXR104781

12. Thioredoxin reductase (NADPH), EC 1.6.4.5, 1.8.1.9
   H+ + Nicotinamide adenine dinucleotide phosphate - reduced + Oxidized thioredoxin => Nicotinamide adenine dinucleotide phosphate + Reduced thioredoxin  (cytosol)
   Genes: k141_150_14 or k141_55_11 or k141_64_84 or (k141_150_14 and k141_64_84) or (k141_150_14 and k141_49_38 and k141_64_84)
   KEGG R02016; MetaNetX MNXR104766

13. Cytochrome oxidase bd (menaquinol-8: 2 protons) (periplasm)
   2 H+ [cytosol] + Menaquinol 8 [cytosol] + 0.5 O2 [cytosol] => H2O [cytosol] + 2 H+ [periplasm] + Menaquinone 8 [cytosol]
   Genes: k141_142_56
   MetaNetX MNXR97032

14. L-Lactate dehydrogenase (menaquinone), EC 1.1.2.3
   L-Lactate + Menaquinone 8 => Menaquinol 8 + Pyruvate  (cytosol)
   Genes: k141_60_19
   MetaNetX MNXR101275

15. NADPH Quinone Reductase (Menaquinone-8)
   H+ + Menaquinone 8 + Nicotinamide adenine dinucleotide phosphate - reduced => Menaquinol 8 + Nicotinamide adenine dinucleotide phosphate  (cytosol)
   Genes: k141_29_27
   Rhea 29115, 29116; MetaNetX MNXR101892

Subsystem: Oxidative Phosphorylation